One subsystem of AGORA 1.03 Clostridium botulinum A str. ATCC 19397, a genome-scale metabolic model of Clostridium botulinum A str. ATCC 19397: 32 reactions and 24 genes.

1. Cobinamide adenyltransferase, EC 2.5.1.17
   ATP + Cobinamide + H+ <=> Adenosyl cobinamide + triphosphate(5-)  (cytosol)
   Genes: g.1488.peg.3344

2. Adenosyl cobinamide kinase, EC 2.7.1.156
   Adenosyl cobinamide + ATP => Adenosyl cobinamide phosphate + ADP + H+  (cytosol)
   Genes: g.1488.peg.3404

3. Adenosyl cobinamide phosphate guanyltransferase, EC 2.7.7.62
   Adenosyl cobinamide phosphate + GTP + H+ => Adenosine-GDP-cobinamide + Diphosphate  (cytosol)
   Genes: 441770.4.peg.866

4. Adenosylcobalamin 5-phosphate synthase, EC 2.7.8.26
   Adenosine-GDP-cobinamide + N1-(alpha-D-ribosyl)-5,6-dimethylbenzimidazole => Adenosylcobalamin + GMP + H+  (cytosol)
   Genes: 441770.4.peg.782

5. Adenosyl cobinamide kinase (GTP)
   Adenosyl cobinamide + GTP => Adenosyl cobinamide phosphate + GDP + H+  (cytosol)
   Genes: g.1488.peg.3404

6. precorrin-6A reductase, EC 1.3.1.54
   cobalt-precorrin 6 + H+ + NADPH => cobalt-dihydro-precorrin 6 + NADP+  (cytosol)
   Genes: 441770.4.peg.904

7. precorrin-6Y C5,15-methyltransferase (decarboxylating), EC 2.1.1.132
   2 S-Adenosyl-L-methionine + cobalt-dihydro-precorrin 6 => 2 S-Adenosyl-L-homocysteine + CO2 + cobalt-precorrin 8 + H+  (cytosol)
   Genes: 441770.4.peg.894

8. S adenosyl L methionine precorrin 1 C methyltransferase
   S-Adenosyl-L-methionine + Precorrin 1 <=> S-Adenosyl-L-homocysteine + dihydrosirohydrochlorin  (cytosol)
   Genes: g.1488.peg.3359

9. S adenosyl L methionine uroporphyrinogen III C methyltransferase
   S-Adenosyl-L-methionine + Uroporphyrinogen III <=> S-Adenosyl-L-homocysteine + H+ + Precorrin 1  (cytosol)
   Genes: g.1488.peg.3359

10. precorrin-2 C20-methyltransferase, EC 2.1.1.130
   S-Adenosyl-L-methionine + dihydrosirohydrochlorin => S-Adenosyl-L-homocysteine + H+ + Precorrin 3 A  (cytosol)
   Genes: g.1488.peg.3423

11. sirohydrochlorin cobaltochelatase, EC 4.99.1.3
   Co2+ + dihydrosirohydrochlorin => cobalt-precorrin 2 + 3 H+  (cytosol)
   Genes: 441770.4.peg.906

12. precorrin-2 C20-methyltransferase, EC 2.1.1.151
   S-Adenosyl-L-methionine + cobalt-precorrin 2 => S-Adenosyl-L-homocysteine + cobalt-precorrin 3 + H+  (cytosol)
   Genes: g.1488.peg.3423

13. precorrin-3B C17-methyltransferase, EC 2.1.1.131
   S-Adenosyl-L-methionine + cobalt-precorrin 3 => S-Adenosyl-L-homocysteine + cobalt-precorrin 4  (cytosol)
   Genes: 441770.4.peg.902

14. precorrin-4 C11-methyltransferase, EC 2.1.1.133
   S-Adenosyl-L-methionine + cobalt-precorrin 4 => S-Adenosyl-L-homocysteine + cobalt-precorrin 5 + H+  (cytosol)
   Genes: g.1488.peg.3465

15. sirohydrochlorin dehydrogenase (NAD), EC 1.3.1.76
   dihydrosirohydrochlorin + NAD+ => H+ + NADH + sirohydrochlorin  (cytosol)

16. sirohydrochlorin cobaltochelatase, irreversible
   Co2+ + sirohydrochlorin => cobalt-precorrin 2 + H+  (cytosol)
   Genes: g.1488.peg.3180

17. sirohydrochlorin ferrochelatase, EC 4.99.1.4
   Fe2+ + sirohydrochlorin => 3 H+ + Siroheme  (cytosol)
   Genes: g.1488.peg.3180

18. precorrin-8X methylmutase, EC 5.4.99.60
   cobalt-precorrin 8 <=> Cobyrinate  (cytosol)
   Genes: 441770.4.peg.881

19. Cob(II)yrinate a,c-diamide synthase (glutamine-hydrolysing)
   2 ATP + Cobyrinate + 2 L-glutamine + H2O => 2 ADP + Cob(II)yrinate a,c diamide + 2 L-glutamate(1-) + H+ + Diphosphate  (cytosol)
   Genes: 441770.4.peg.880

20. cob(II)yrinic acid a,c-diamide reductase
   2 Cob(II)yrinate a,c diamide + NADH => 2 Cob(I)yrinate a,c diamide + H+ + NAD+  (cytosol)
   Genes: 441770.4.peg.1909 or 441770.4.peg.908

21. cob(I)yrinic acid a,c-diamide adenosyltransferase, EC 2.5.1.17
   ATP + Cob(I)yrinate a,c diamide + H+ => Adenosyl cobyrinate diamide + triphosphate(5-)  (cytosol)
   Genes: 441770.4.peg.1909 or 441770.4.peg.908

22. adenosylcobyric acid synthase (glutamine-hydrolysing), EC 6.3.5.10
   Adenosyl cobyrinate diamide + 4 ATP + 4 L-glutamine + 4 H2O => adenosyl-cobyric acid + 4 ADP + 4 L-glutamate(1-) + 4 H+ + 4 phosphate  (cytosol)
   Genes: 441770.4.peg.869

23. adenosylcobinamide-phosphate synthase, EC 6.3.1.10
   adenosyl-cobyric acid + 1-Aminopropan-2-ol + ATP => Adenosyl cobinamide + ADP + H+ + phosphate  (cytosol)
   Genes: g.1488.peg.3302

24. adenosylcobinamide-phosphate synthase, EC 6.3.1.10
   adenosyl-cobyric acid + D-1-Aminopropan-2-ol O-phosphate + ATP => Adenosyl cobinamide phosphate + ADP + H+ + phosphate  (cytosol)
   Genes: 441770.4.peg.870

25. Oxygen Independent coproporphyrinogen-III oxidase, EC 1.3.98.3, 1.3.99.22
   2 S-Adenosyl-L-methionine + Coproporphyrinogen III => 2 CO2 + 2 5-Deoxyadenosine + 2 L-methionine + Protoporphyrinogen IX  (cytosol)

26. protoporphyrinogen oxidase (anaerobic), EC 1.3.3.4
   3 Fumarate + Protoporphyrinogen IX => Protoporphyrin + 3 Succinate  (cytosol)

27. precorrin-3B C17-methyltransferase, EC 2.1.1.131
   S-Adenosyl-L-methionine + Precorrin 3B => S-Adenosyl-L-homocysteine + 3 H+ + Precorrin 4  (cytosol)
   Genes: g.1488.peg.3038

28. precorrin-4 C11-methyltransferase, EC 2.1.1.133
   S-Adenosyl-L-methionine + Precorrin 4 => S-Adenosyl-L-homocysteine + H+ + Precorrin 5  (cytosol)
   Genes: g.1488.peg.3465

29. precorrin-8X methylmutase, EC 5.4.99.61
   H+ + Precorrin 8 => Hydrogenobyrinate  (cytosol)
   Genes: ((g.1488.peg.3517)) or ((g.1488.peg.2087))

30. alpha-ribazole 5-phosphate phosphatase, EC 3.1.3.73
   N1-(5-Phospho-alpha-D-ribosyl)-5,6-dimethylbenzimidazole + H2O => phosphate + N1-(alpha-D-ribosyl)-5,6-dimethylbenzimidazole  (cytosol)
   Genes: g.1488.peg.3179

31. threonine-phosphate decarboxylase
   H+ + L-Threonine O-3-phosphate => D-1-Aminopropan-2-ol O-phosphate + CO2  (cytosol)
   Genes: g.1488.peg.3520

32. uroporphyrinogen methyltransferase, EC 2.1.1.107
   2 S-Adenosyl-L-methionine + Uroporphyrinogen III => 2 S-Adenosyl-L-homocysteine + dihydrosirohydrochlorin + H+  (cytosol)

Genes: 441770.4.peg.866, g.1488.peg.3302, 441770.4.peg.870, 441770.4.peg.869, g.1488.peg.3404, 441770.4.peg.782, g.1488.peg.3344, g.1488.peg.3423, 441770.4.peg.902, g.1488.peg.3465, 441770.4.peg.894, 441770.4.peg.904, 441770.4.peg.881, 441770.4.peg.1909, 441770.4.peg.908, 441770.4.peg.880, g.1488.peg.3359, g.1488.peg.3038, g.1488.peg.3517, g.1488.peg.2087, g.1488.peg.3179, 441770.4.peg.906, g.1488.peg.3180, g.1488.peg.3520

Subsystem: Vitamin B12 metabolism